Purine catabolism in Citrobacter freundii UCI 31
Subsystem of AGORA 1.03 Citrobacter freundii UCI 31, a genome-scale metabolic model of Citrobacter freundii UCI 31. It holds 12 reactions and 13 genes.

reaction | equation | compartment | EC | gene rule | PMID
5AIZCDC: 5aizc decarboxylase | 5-amino-1-(5-phospho-D-ribosyl)imidazole-4-carboxylate + proton → 5-amino-1-(5-phospho-D-ribosyl)imidazole + carbon dioxide | cytosol | - | (g.212102.CDS.996 and g.212102.CDS.833) or g.212102.CDS.833 or g.212102.CDS.996 | -
ADA: Adenosine Deaminase | Adenosine + Water + proton → Inosine + Ammonium | cytosol | 3.5.4.4 | g.212102.CDS.1368 | -
PUNP5: Purine-Nucleoside Phosphorylase (Inosine) | Inosine + hydrogenphosphate ⇌ Hypoxanthine + alpha-D-Ribose 1-phosphate | cytosol | 2.4.2.1, 2.4.2.15 | (g.212102.CDS.124 or g.212102.CDS.1655) or g.212102.CDS.2838 | -
PUNP6: Purine-Nucleoside Phosphorylase (Deoxyinosine) | Deoxyinosine + hydrogenphosphate ⇌ 2-Deoxy-D-ribose 1-phosphate + Hypoxanthine | cytosol | 2.4.2.1, 2.4.2.4 | (g.212102.CDS.1655 or g.212102.CDS.124) or g.212102.CDS.2838 | -
PUNP2: Purine-Nucleoside Phosphorylase (Deoxyadenosine) | 2-deoxyadenosine + hydrogenphosphate ⇌ 2-Deoxy-D-ribose 1-phosphate + Adenine | cytosol | 2.4.2.1 | (g.212102.CDS.124 or g.212102.CDS.1655) or g.212102.CDS.2838 | -
PUNP4: Purine-Nucleoside Phosphorylase (Deoxyguanosine) | Deoxyguanosine + hydrogenphosphate ⇌ 2-Deoxy-D-ribose 1-phosphate + Guanine | cytosol | 2.4.2.1, 2.4.2.4 | (g.212102.CDS.1655 or g.212102.CDS.124) or g.212102.CDS.2838 | -
GUAD: Guanine Deaminase | Guanine + Water + proton → Ammonium + Xanthine | cytosol | 3.5.4.3 | g.212102.CDS.1368 | -
XPPT: xanthine phosphoribosyltransferase | 5-Phospho-alpha-D-ribose 1-diphosphate + Xanthine → Diphosphate + Xanthosine 5-phosphate | cytosol | 2.4.2.22, 2.4.2.8 | g.212102.CDS.430 or g.212102.CDS.325 | -
PUNP3: Purine-Nucleoside Phosphorylase (Guanosine) | Guanosine + hydrogenphosphate ⇌ Guanine + alpha-D-Ribose 1-phosphate | cytosol | 2.4.2.1, 2.4.2.15 | (g.212102.CDS.1655 or g.212102.CDS.124) or g.212102.CDS.2838 | -
ADNUC: adenosine hydrolase | Adenosine + Water → Adenine + D-ribose | cytosol | 3.2.2.1, 3.2.2.7, 3.2.2.8 | g.212102.CDS.568 or g.212102.CDS.1190 | -
NTD11: 5-Nucleotidase (IMP) | Water + IMP → Inosine + hydrogenphosphate | cytosol | 3.1.3.5, 3.1.3.99 | g.212102.CDS.796 or g.212102.CDS.4690 | -
URDGLYAH: Ureidoglycine aminohydrolase | Water + Ureidoglycine ⇌ Ammonium + (-)-Ureidoglycolate | cytosol | - | g.212102.CDS.639 | -

Genes: g.212102.CDS.996, g.212102.CDS.833, g.212102.CDS.1368, g.212102.CDS.568, g.212102.CDS.1190, g.212102.CDS.796, g.212102.CDS.4690, g.212102.CDS.124, g.212102.CDS.1655, g.212102.CDS.2838, g.212102.CDS.639, g.212102.CDS.430, g.212102.CDS.325